A KEGG organism pathway
Organism: Haloferax volcanii SVX82 (Prokaryotes > Archaea > Methanobacteriota > Haloferax) (part 1 of 2)
Projected from a reference pathway through KEGG orthologs, so not all of it need apply to this organism.

## Reaction sequence 1
Step 1: 5-Amino-6-(1-D-ribitylamino)uracil <=> 5-Amino-5-(4-hydroxybenzyl)-6-(D-ribitylimino)-5,6-dihydrouracil. 5-Amino-6-(1-D-ribitylamino)uracil + L-Tyrosine + S-Adenosyl-L-methionine <=> 5-Amino-5-(4-hydroxybenzyl)-6-(D-ribitylimino)-5,6-dihydrouracil + Iminoglycine + L-Methionine + 5'-Deoxyadenosine (R12161, EC 2.5.1.147). Catalysed by 5-amino-6-(D-ribitylamino)uracil---L-tyrosine 4-hydroxyphenyl transferase: cofh (SVXHx_2370).
Step 2: 5-Amino-5-(4-hydroxybenzyl)-6-(D-ribitylimino)-5,6-dihydrouracil <=> 7,8-Didemethyl-8-hydroxy-5-deazariboflavin. 5-Amino-5-(4-hydroxybenzyl)-6-(D-ribitylimino)-5,6-dihydrouracil + S-Adenosyl-L-methionine <=> 7,8-Didemethyl-8-hydroxy-5-deazariboflavin + Ammonia + L-Methionine + 5'-Deoxyadenosine (R12162, EC 4.3.1.32). Catalysed by 7,8-didemethyl-8-hydroxy-5-deazariboflavin synthase: cofg (SVXHx_2367).
Step 3: New starting compound: (2S)-2-Phospholactate <=> (2S)-Lactyl-2-diphospho-5'-guanosine. (2S)-2-Phospholactate + GTP <=> (2S)-Lactyl-2-diphospho-5'-guanosine + Diphosphate (R09397, EC 2.7.7.68). Catalysed by 2-phospho-L-lactate/phosphoenolpyruvate guanylyltransferase: cofc (SVXHx_2366).
Step 4: (2S)-Lactyl-2-diphospho-5'-guanosine + 7,8-Didemethyl-8-hydroxy-5-deazariboflavin <=> Coenzyme F420-0. 7,8-Didemethyl-8-hydroxy-5-deazariboflavin + (2S)-Lactyl-2-diphospho-5'-guanosine <=> Coenzyme F420-0 + GMP (R09398, EC 2.7.8.28). Catalysed by LPPG:FO 2-phospho-L-lactate transferase: cofd (SVXHx_2123).
Step 5: Coenzyme F420-0 <=> Coenzyme F420-1. Coenzyme F420-0 + GTP + L-Glutamate <=> Coenzyme F420-1 + GDP + Orthophosphate (R09399, EC 6.3.2.31). Catalysed by coenzyme F420-0:L-glutamate ligase / coenzyme F420-1:gamma-L-glutamate ligase: cofe (SVXHx_2683).
Step 6: Coenzyme F420-1 <=> Coenzyme F420. Coenzyme F420-1 + GTP + L-Glutamate <=> Coenzyme F420 + GDP + Orthophosphate (R09400, EC 6.3.2.34). Catalysed by coenzyme F420-0:L-glutamate ligase / coenzyme F420-1:gamma-L-glutamate ligase: cofe.

## Reaction sequence 2
Step 1: D-Gluconic acid <=> 2-Dehydro-3-deoxy-D-gluconate. D-Gluconic acid <=> 2-Dehydro-3-deoxy-D-gluconate + H2O (R01538, EC 4.2.1.140). Catalysed by gluconate/galactonate dehydratase: gnad (SVXHx_1438).
Step 2: 2-Dehydro-3-deoxy-D-gluconate <=> 2-Dehydro-3-deoxy-6-phospho-D-gluconate. ATP + 2-Dehydro-3-deoxy-D-gluconate <=> ADP + 2-Dehydro-3-deoxy-6-phospho-D-gluconate (R01541, EC 2.7.1.178, 2.7.1.45). Catalysed by 2-dehydro-3-deoxygluconokinase: kdgk (SVXHx_0502), kdgk (SVXHx_3082), kdgk (SVXHx_4187).
Step 3: 2-Dehydro-3-deoxy-6-phospho-D-gluconate <=> D-Glyceraldehyde 3-phosphate + Pyruvate (R05605, EC 4.1.2.14, 4.1.2.55). Catalysed by 2-dehydro-3-deoxy-phosphogluconate/2-dehydro-3-deoxy-6-phosphogalactonate aldolase: eda (SVXHx_0899), eda (SVXHx_3083), eda (SVXHx_4188).
Step 4: D-Glyceraldehyde 3-phosphate <=> 3-Phospho-D-glyceroyl phosphate. D-Glyceraldehyde 3-phosphate + Orthophosphate + NAD+ <=> 3-Phospho-D-glyceroyl phosphate + NADH + H+ (R01061, EC 1.2.1.12, 1.2.1.59). Catalysed by glyceraldehyde 3-phosphate dehydrogenase (phosphorylating): gapa (SVXHx_0438); glyceraldehyde-3-phosphate dehydrogenase (NAD(P)+) (phosphorylating): gap2 (SVXHx_0434). Alternatively: D-Glyceraldehyde 3-phosphate + Orthophosphate + NADP+ <=> 3-Phospho-D-glyceroyl phosphate + NADPH + H+ (R01063, EC 1.2.1.59). Catalysed by glyceraldehyde-3-phosphate dehydrogenase (NAD(P)+) (phosphorylating): gap2.
Step 5: 3-Phospho-D-glyceroyl phosphate <=> 3-Phospho-D-glycerate. ATP + 3-Phospho-D-glycerate <=> ADP + 3-Phospho-D-glyceroyl phosphate (R01512, EC 2.7.2.3). Catalysed by phosphoglycerate kinase: pgk (SVXHx_0437).

## Reaction sequence 3
Step 1: Nitrate <=> Nitrite. Nitrite + Acceptor + H2O <=> Nitrate + Reduced acceptor (R00798, EC 1.7.99.-). Catalysed by assimilatory nitrate reductase catalytic subunit: nasa (SVXHx_2709).
Step 2: Nitrite <=> Ammonia. Ammonia + 2 H2O + 6 Oxidized ferredoxin <=> Nitrite + 6 Reduced ferredoxin + 6 H+ (R00790, EC 1.7.7.1). Catalysed by ferredoxin-nitrite reductase: nira (SVXHx_2707), nira2 (SVXHx_2775).

## Reaction sequence 4
Step 1: Phosphoenolpyruvate + CO2 <=> Oxaloacetate. Orthophosphate + Oxaloacetate <=> H2O + Phosphoenolpyruvate + CO2 (R00345, EC 4.1.1.31). Catalysed by phosphoenolpyruvate carboxylase: ppc (SVXHx_1977).
Step 2: Oxaloacetate <=> (S)-Malate. (S)-Malate + NAD+ <=> Oxaloacetate + NADH + H+ (R00342, EC 1.1.1.37). Catalysed by malate dehydrogenase: mdh (SVXHx_2928).

## Reaction sequence 5 (genes listed for only part of it)
Step 1: Acetyl-CoA <=> Pyruvate. 2 Reduced ferredoxin + Acetyl-CoA + CO2 + 2 H+ <=> 2 Oxidized ferredoxin + Pyruvate + CoA (R01196, EC 1.2.7.1, 1.2.7.11). Catalysed by pyruvate ferredoxin oxidoreductase alpha subunit: pora2 (SVXHx_1266); pyruvate ferredoxin oxidoreductase beta subunit: porb2 (SVXHx_1265); 2-oxoglutarate/2-oxoacid ferredoxin oxidoreductase subunit alpha: pora (SVXHx_0843); 2-oxoglutarate/2-oxoacid ferredoxin oxidoreductase subunit beta: porb (SVXHx_0842).
Step 2: Pyruvate <=> Phosphoenolpyruvate. ATP + Pyruvate + H2O <=> AMP + Phosphoenolpyruvate + Orthophosphate (R00199, EC 2.7.9.2). Catalysed by pyruvate, water dikinase: ppsa (SVXHx_0770).
Step 3: Phosphoenolpyruvate <=> Oxaloacetate. Reaction R00345 (ppc), as in step 1 of reaction sequence 4.
Step 4: Oxaloacetate <=> (S)-Malate. Reaction R00342 (mdh), as in step 2 of reaction sequence 4.
Step 5: (S)-Malate <=> Fumarate. (S)-Malate <=> Fumarate + H2O (R01082, EC 4.2.1.2). Catalysed by fumarate hydratase, class II: fumc (SVXHx_1721).
Step 6: Fumarate <=> Succinate. Quinone + Succinate <=> Hydroquinone + Fumarate (R02164, EC 1.3.5.1). Catalysed by succinate dehydrogenase flavoprotein subunit: sdhA (SVXHx_1794); succinate dehydrogenase iron-sulfur subunit: sdhB (SVXHx_1793); succinate dehydrogenase cytochrome b subunit: sdhC (SVXHx_1791); succinate dehydrogenase membrane anchor subunit: sdhD (SVXHx_1792).
Step 7: Succinate <=> Succinyl-CoA. ATP + Succinate + CoA <=> ADP + Orthophosphate + Succinyl-CoA (R00405, EC 6.2.1.5). Catalysed by succinyl-CoA synthetase alpha subunit: sucD (SVXHx_2138); succinyl-CoA synthetase beta subunit: sucC (SVXHx_2137).
Step 8: Succinyl-CoA <=> 2-Oxoglutarate. 2 Reduced ferredoxin + Succinyl-CoA + CO2 + 2 H+ <=> 2 Oxidized ferredoxin + 2-Oxoglutarate + CoA (R01197, EC 1.2.7.11, 1.2.7.3). Catalysed by 2-oxoglutarate/2-oxoacid ferredoxin oxidoreductase subunit alpha: pora; 2-oxoglutarate/2-oxoacid ferredoxin oxidoreductase subunit beta: porb.
Step 9: 2-Oxoglutarate <=> Isocitrate. Isocitrate + NADP+ <=> 2-Oxoglutarate + CO2 + NADPH + H+ (R00267, EC 1.1.1.42). Catalysed by isocitrate dehydrogenase: icd (SVXHx_2009).
Step 10: Isocitrate <=> cis-Aconitate. Isocitrate <=> cis-Aconitate + H2O (R01900, EC 4.2.1.3). Catalysed by aconitate hydratase A / 2-methylisocitrate dehydratase: acna (SVXHx_0494), acna2 (SVXHx_2665).
Step 11: cis-Aconitate <=> Citrate. Citrate <=> cis-Aconitate + H2O (R01325, EC 4.2.1.3). Catalysed by aconitate hydratase A / 2-methylisocitrate dehydratase: acna, acna2.
Step 12: Citrate <=> (3S)-Citryl-CoA. Reaction R01322. No gene is listed for this step.
Step 13: (3S)-Citryl-CoA <=> Oxaloacetate + Acetyl-CoA. Reaction R00354. No gene is listed for this step.

## Reaction sequence 6 (genes listed for only part of it)
Step 1: Acetyl-CoA <=> Pyruvate. Reaction R01196 (pora2, porb2, pora, porb), as in step 1 of reaction sequence 5.
Step 2: Pyruvate <=> Phosphoenolpyruvate. Reaction R00199 (ppsa), as in step 2 of reaction sequence 5.
Step 3: Phosphoenolpyruvate <=> Oxaloacetate. Reaction R00345 (ppc), as in step 1 of reaction sequence 4.
Step 4: Oxaloacetate <=> (S)-Malate. Reaction R00342 (mdh), as in step 2 of reaction sequence 4.
Step 5: (S)-Malate <=> Fumarate. Reaction R01082 (fumc), as in step 5 of reaction sequence 5.
Step 6: Fumarate <=> Succinate. Reaction R02164 (sdhA, sdhB, sdhC, sdhD), as in step 6 of reaction sequence 5.
Step 7: Succinate <=> Succinyl-CoA. Reaction R00405 (sucD, sucC), as in step 7 of reaction sequence 5.
Step 8: Succinyl-CoA <=> Succinate semialdehyde. Reaction R09280. No gene is listed for this step.
Step 9: Succinate semialdehyde <=> 4-Hydroxybutanoic acid. Reaction R09281. No gene is listed for this step.
Step 10: 4-Hydroxybutanoic acid <=> 4-Hydroxybutyryl-CoA. Reaction R09279. No gene is listed for this step.
Step 11: 4-Hydroxybutyryl-CoA <=> Crotonoyl-CoA. Reaction R10782. No gene is listed for this step.
Step 12: Crotonoyl-CoA <=> (S)-3-Hydroxybutanoyl-CoA. (S)-3-Hydroxybutanoyl-CoA <=> Crotonoyl-CoA + H2O (R03026, EC 4.2.1.17). Catalysed by enoyl-CoA hydratase / 3-hydroxyacyl-CoA dehydrogenase: fadb2 (SVXHx_1787).
Step 13: (S)-3-Hydroxybutanoyl-CoA <=> Acetoacetyl-CoA. (S)-3-Hydroxybutanoyl-CoA + NAD+ <=> Acetoacetyl-CoA + NADH + H+ (R01975, EC 1.1.1.35). Catalysed by enoyl-CoA hydratase / 3-hydroxyacyl-CoA dehydrogenase: fadb2.
Step 14: Acetoacetyl-CoA <=> Acetyl-CoA. 2 Acetyl-CoA <=> CoA + Acetoacetyl-CoA (R00238, EC 2.3.1.16, 2.3.1.9). Catalysed by acetyl-CoA C-acetyltransferase: atob (SVXHx_0794), atob2 (SVXHx_0979), acab (SVXHx_4109); acetyl-CoA acyltransferase: fada (SVXHx_2705).

## Reaction sequence 7 (genes listed for only part of it)
Step 1: Oxaloacetate + Acetyl-CoA <=> Citrate. Citrate + CoA <=> Acetyl-CoA + H2O + Oxaloacetate (R00351, EC 2.3.3.5). Catalysed by 2-methylcitrate synthase: glta (SVXHx_0422).
Step 2: Citrate <=> cis-Aconitate. Reaction R01325 (acna, acna2), as in step 11 of reaction sequence 5.
Step 3: cis-Aconitate <=> Isocitrate. Reaction R01900 (acna, acna2), as in step 10 of reaction sequence 5.
Step 4: Isocitrate <=> Oxalosuccinate. Isocitrate + NADP+ <=> Oxalosuccinate + NADPH + H+ (R01899, EC 1.1.1.42). Catalysed by isocitrate dehydrogenase: icd.
Step 5: Oxalosuccinate <=> 2-Oxoglutarate. Oxalosuccinate <=> 2-Oxoglutarate + CO2 (R00268, EC 1.1.1.42). Catalysed by isocitrate dehydrogenase: icd.
Step 6: 2-Oxoglutarate <=> L-Glutamate. L-Glutamate + NADP+ + H2O <=> 2-Oxoglutarate + Ammonia + NADPH + H+ (R00248, EC 1.4.1.3). Catalysed by glutamate dehydrogenase (NAD(P)+): gdha (SVXHx_1401), gdha2 (SVXHx_1403), gdha (SVXHx_3538).
Step 7: L-Glutamate <=> L-threo-3-Methylaspartate. Reaction R00262. No gene is listed for this step.
Step 8: L-threo-3-Methylaspartate <=> Mesaconate. Reaction R03696. No gene is listed for this step.
Step 9: Mesaconate <=> 2-Methylfumaryl-CoA. Reaction R10904. No gene is listed for this step.
Step 10: 2-Methylfumaryl-CoA <=> L-erythro-3-Methylmalyl-CoA. Reaction R05076. No gene is listed for this step.
Step 11: L-erythro-3-Methylmalyl-CoA <=> Glyoxylate. Reaction R00934. No gene is listed for this step.
Step 12: Glyoxylate + Acetyl-CoA <=> L-Malyl-CoA. L-Malyl-CoA <=> Acetyl-CoA + Glyoxylate (R00473, EC 4.1.3.24). Catalysed by bifunctional (S)-malyl-CoA lyase/thioesterase: aceb (SVXHx_2637), aceb (SVXHx_3054).
Step 13: L-Malyl-CoA <=> (S)-Malate. L-Malyl-CoA + H2O <=> (S)-Malate + CoA (R10612, EC 3.1.2.30). Catalysed by bifunctional (S)-malyl-CoA lyase/thioesterase: aceb.
Step 14: (S)-Malate <=> Oxaloacetate. Reaction R00342 (mdh), as in step 2 of reaction sequence 4.

## Reaction sequence 8 (genes listed for only part of it)
Step 1: CO2 + D-Ribulose 1,5-bisphosphate <=> 3-Phospho-D-glycerate. D-Ribulose 1,5-bisphosphate + CO2 + H2O <=> 2 3-Phospho-D-glycerate (R00024, EC 4.1.1.39). Catalysed by ribulose-bisphosphate carboxylase large chain: rbcL (SVXHx_0923).
Step 2: 3-Phospho-D-glycerate <=> 3-Phospho-D-glyceroyl phosphate. Reaction R01512 (pgk), as in step 5 of reaction sequence 2.
Step 3: 3-Phospho-D-glyceroyl phosphate <=> D-Glyceraldehyde 3-phosphate. Reaction R01061 (gapa, gap2), as in step 4 of reaction sequence 2. Alternatively: Reaction R01063 (gap2), as in step 4 of reaction sequence 2.
Step 4: D-Glyceraldehyde 3-phosphate <=> Glycerone phosphate (R01015, EC 5.3.1.1). Catalysed by triosephosphate isomerase (TIM): tpiA (SVXHx_1261), tpiA2 (SVXHx_2466).
Step 5: D-Glyceraldehyde 3-phosphate + Glycerone phosphate <=> D-Fructose 1,6-bisphosphate. D-Fructose 1,6-bisphosphate <=> Glycerone phosphate + D-Glyceraldehyde 3-phosphate (R01068, EC 4.1.2.13). Catalysed by fructose-bisphosphate aldolase, class II: fba (SVXHx_1444); fructose-bisphosphate aldolase, class I: fbab (SVXHx_2465); fructose-bisphosphate aldolase / 2-amino-3,7-dideoxy-D-threo-hept-6-ulosonate synthase: SVXHx_0749.
Step 6: D-Fructose 1,6-bisphosphate <=> D-Fructose 6-phosphate. D-Fructose 1,6-bisphosphate + H2O <=> D-Fructose 6-phosphate + Orthophosphate (R00762, EC 3.1.3.11). Catalysed by fructose-1,6-bisphosphatase I: fbp (SVXHx_1396), fbp2 (SVXHx_2441).
Step 7: D-Fructose 6-phosphate + D-Glyceraldehyde 3-phosphate <=> D-Erythrose 4-phosphate + D-Xylulose 5-phosphate. Reaction R01067. No gene is listed for this step.
Step 8: D-Erythrose 4-phosphate + Glycerone phosphate <=> Sedoheptulose 1,7-bisphosphate. Sedoheptulose 1,7-bisphosphate <=> Glycerone phosphate + D-Erythrose 4-phosphate (R01829, EC 4.1.2.13). Catalysed by fructose-bisphosphate aldolase, class II: fba; fructose-bisphosphate aldolase, class I: fbab.
Step 9: From the product of step 7: D-Erythrose 4-phosphate + D-Fructose 6-phosphate <=> Sedoheptulose 7-phosphate + D-Glyceraldehyde 3-phosphate. Reaction R08575. No gene is listed for this step.
Step 10: From the product of step 8: Sedoheptulose 1,7-bisphosphate <=> Sedoheptulose 7-phosphate. Reaction R01845. No gene is listed for this step.
Step 11: Sedoheptulose 7-phosphate + D-Glyceraldehyde 3-phosphate <=> D-Ribose 5-phosphate + D-Xylulose 5-phosphate. Reaction R01641. No gene is listed for this step.
Step 12: D-Ribose 5-phosphate <=> D-Ribulose 5-phosphate (R01056, EC 5.3.1.6). Catalysed by ribose 5-phosphate isomerase A: rpiA (SVXHx_0197).
Step 13: From the product of step 11: D-Xylulose 5-phosphate <=> D-Ribulose 5-phosphate. Reaction R01529. No gene is listed for this step.
Step 14: D-Ribulose 5-phosphate <=> D-Ribulose 1,5-bisphosphate. Reaction R01523. No gene is listed for this step.

## Reaction sequence 9 (genes listed for only part of it)
Step 1: Glycine <=> L-Serine. 5,10-Methylenetetrahydrofolate + Glycine + H2O <=> Tetrahydrofolate + L-Serine (R00945, EC 2.1.2.1). Catalysed by glycine hydroxymethyltransferase: glya (SVXHx_1757), glya (SVXHx_3468).
Step 2: L-Serine <=> Hydroxypyruvate. L-Serine + Glyoxylate <=> Hydroxypyruvate + Glycine (R00588, EC 2.6.1.45). Catalysed by alanine-glyoxylate transaminase / serine-glyoxylate transaminase / serine-pyruvate transaminase: pucg (SVXHx_1928).
Step 3: Hydroxypyruvate <=> D-Glycerate. Reaction R01388. No gene is listed for this step.
Step 4: D-Glycerate <=> 2-Phospho-D-glycerate. D-Glycerate + ATP <=> 2-Phospho-D-glycerate + ADP (R08572, EC 2.7.1.165). Catalysed by glycerate 2-kinase: gcka (SVXHx_1501).
Step 5: 2-Phospho-D-glycerate <=> Phosphoenolpyruvate. 2-Phospho-D-glycerate <=> Phosphoenolpyruvate + H2O (R00658, EC 4.2.1.11). Catalysed by enolase 1/2/3: eno (SVXHx_1829).
Step 6: Phosphoenolpyruvate <=> Oxaloacetate. Reaction R00345 (ppc), as in step 1 of reaction sequence 4.
Step 7: Oxaloacetate <=> (S)-Malate. Reaction R00342 (mdh), as in step 2 of reaction sequence 4.
Step 8: (S)-Malate <=> L-Malyl-CoA. Reaction R01256. No gene is listed for this step.
Step 9: L-Malyl-CoA <=> Glyoxylate. Reaction R00473 (aceb), as in step 12 of reaction sequence 7.
Step 10: Glyoxylate <=> Glycine. Reaction R00588 (pucg), as in step 2 of reaction sequence 9.

## Reaction sequence 10 (genes listed for only part of it)
Step 1: D-Gluconic acid <=> 2-Dehydro-3-deoxy-D-gluconate. Reaction R01538 (gnad), as in step 1 of reaction sequence 2.
Step 2: 2-Dehydro-3-deoxy-D-gluconate <=> D-Glyceraldehyde + Pyruvate. Reaction R08570. No gene is listed for this step.
Step 3: New starting compound: D-Galactonate <=> 2-Dehydro-3-deoxy-D-galactonate. D-Galactonate <=> 2-Dehydro-3-deoxy-D-galactonate + H2O (R03033, EC 4.2.1.140, 4.2.1.6). Catalysed by galactonate dehydratase: dgod (SVXHx_4190); gluconate/galactonate dehydratase: gnad.
Step 4: 2-Dehydro-3-deoxy-D-galactonate <=> D-Glyceraldehyde + Pyruvate. Reaction R10616. No gene is listed for this step.
Step 5: D-Glyceraldehyde <=> D-Glycerate. D-Glyceraldehyde + H2O + Oxidized ferredoxin <=> D-Glycerate + H+ + Reduced ferredoxin (R08571, EC 1.2.7.5). Catalysed by aldehyde:ferredoxin oxidoreductase: aor (SVXHx_2384), aor (SVXHx_3004), aor2 (SVXHx_3012).

## Reaction sequence 11 (genes listed for only part of it)
Step 1: L-Aspartate <=> 4-Phospho-L-aspartate. ATP + L-Aspartate <=> ADP + 4-Phospho-L-aspartate (R00480, EC 2.7.2.4). Catalysed by aspartate kinase: lysc (SVXHx_0007).
Step 2: 4-Phospho-L-aspartate <=> L-Aspartate 4-semialdehyde. L-Aspartate 4-semialdehyde + Orthophosphate + NADP+ <=> 4-Phospho-L-aspartate + NADPH + H+ (R02291, EC 1.2.1.11). Catalysed by aspartate-semialdehyde dehydrogenase: asd (SVXHx_2115).
Step 3: L-Aspartate 4-semialdehyde <=> L-2,4-Diaminobutanoate. L-Glutamate + L-Aspartate 4-semialdehyde <=> 2-Oxoglutarate + L-2,4-Diaminobutanoate (R06977, EC 2.6.1.76). Catalysed by diaminobutyrate-2-oxoglutarate transaminase: ectb (SVXHx_3003), ectb2 (SVXHx_3426).
Step 4: L-2,4-Diaminobutanoate <=> N(gamma)-Acetyldiaminobutyrate. Reaction R06978. No gene is listed for this step.
Step 5: N(gamma)-Acetyldiaminobutyrate <=> Ectoine. Reaction R06979. No gene is listed for this step.

## Reaction sequence 12 (genes listed for only part of it)
Step 1: beta-D-Glucose 6-phosphate <=> D-Glucono-1,5-lactone 6-phosphate. beta-D-Glucose 6-phosphate + NAD+ <=> D-Glucono-1,5-lactone 6-phosphate + NADH + H+ (R10907, EC 1.1.1.388). Catalysed by NAD+ dependent glucose-6-phosphate dehydrogenase: azf (SVXHx_0470), azf (SVXHx_3376).
Step 2: D-Glucono-1,5-lactone 6-phosphate <=> 6-Phospho-D-gluconate. Reaction R02035. No gene is listed for this step.
Step 3: 6-Phospho-D-gluconate <=> D-Ribulose 5-phosphate. 6-Phospho-D-gluconate + NADP+ <=> D-Ribulose 5-phosphate + CO2 + NADPH + H+ (R01528, EC 1.1.1.44). Catalysed by 6-phosphogluconate dehydrogenase: gnd (SVXHx_2814). Alternatively: 6-Phospho-D-gluconate + NAD+ <=> D-Ribulose 5-phosphate + CO2 + NADH + H+ (R10221, EC 1.1.1.343). Catalysed by 6-phosphogluconate dehydrogenase: gnd.

## Further reactions
  Acetyl-CoA <=> Malonyl-CoA. ATP + Acetyl-CoA + HCO3- <=> ADP + Orthophosphate + Malonyl-CoA (R00742, EC 6.4.1.2). Catalysed by acetyl-CoA/propionyl-CoA/long-chain acyl-CoA carboxylase, biotin carboxylase, biotin carboxyl carrier protein: pcca (SVXHx_2116); acetyl-CoA/propionyl-CoA carboxylase carboxyl transferase subunit: pccb (SVXHx_2131); acetyl-CoA/propionyl-CoA carboxylase, PccX subunit: pccx (SVXHx_2130).
  Propanoyl-CoA <=> (S)-Methylmalonyl-CoA. ATP + Propanoyl-CoA + HCO3- <=> ADP + Orthophosphate + (S)-Methylmalonyl-CoA (R01859, EC 6.4.1.3). Catalysed by acetyl-CoA/propionyl-CoA/long-chain acyl-CoA carboxylase, biotin carboxylase, biotin carboxyl carrier protein: pcca; acetyl-CoA/propionyl-CoA carboxylase carboxyl transferase subunit: pccb; acetyl-CoA/propionyl-CoA carboxylase, PccX subunit: pccx.
  (S)-Methylmalonyl-CoA <=> (R)-Methylmalonyl-CoA. (R)-Methylmalonyl-CoA <=> (S)-Methylmalonyl-CoA (R02765, EC 5.1.99.1). Catalysed by methylmalonyl-CoA/ethylmalonyl-CoA epimerase: mce (SVXHx_1342), gloa2 (SVXHx_4113).
  (R)-Methylmalonyl-CoA <=> Succinyl-CoA (R00833, EC 5.4.99.2). Catalysed by methylmalonyl-CoA mutase, N-terminal domain: mcma2 (SVXHx_0848), mmca1 (SVXHx_1346); methylmalonyl-CoA mutase, C-terminal domain: mcma (SVXHx_0789).
  Catechol <=> 2-Hydroxymuconate semialdehyde. Catechol + Oxygen <=> 2-Hydroxymuconate semialdehyde (R00816, EC 1.13.11.2). Catalysed by catechol 2,3-dioxygenase: cate (SVXHx_0380).
  4-Methylcatechol <=> 2-Hydroxy-5-methyl-cis,cis-muconic semialdehyde. 4-Methylcatechol + Oxygen <=> 2-Hydroxy-5-methyl-cis,cis-muconic semialdehyde (R05295, EC 1.13.11.2). Catalysed by catechol 2,3-dioxygenase: cate.
  (2S)-Ethylmalonyl-CoA <=> (2R)-Ethylmalonyl-CoA (R09979, EC 5.1.99.1). Catalysed by methylmalonyl-CoA/ethylmalonyl-CoA epimerase: mce, gloa2.
  5-Aminopentanoate <=> 5-Oxopentanoate. 5-Aminopentanoate + 2-Oxoglutarate <=> 5-Oxopentanoate + L-Glutamate (R02274, EC 2.6.1.48). Catalysed by 4-aminobutyrate aminotransferase / (S)-3-amino-2-methylpropionate transaminase / 5-aminovalerate transaminase: gabt (SVXHx_3403).
  5-Oxopentanoate <=> Glutarate. 5-Oxopentanoate + NAD+ + H2O <=> Glutarate + NADH + H+ (R02401, EC 1.2.1.20). Catalysed by succinate-semialdehyde dehydrogenase / glutarate-semialdehyde dehydrogenase: gabd (SVXHx_3404).
  Glutaryl-CoA <=> Crotonoyl-CoA. Glutaryl-CoA + Electron-transferring flavoprotein <=> Crotonoyl-CoA + Reduced electron-transferring flavoprotein + CO2 (R02488, EC 1.3.8.6). Catalysed by glutaryl-CoA dehydrogenase: gcdh (SVXHx_0211).
  D-Fructose 6-phosphate <=> alpha-D-Glucose 6-phosphate. alpha-D-Glucose 6-phosphate <=> D-Fructose 6-phosphate (R13199, EC 5.3.1.9). Catalysed by glucose-6-phosphate isomerase: pgi (SVXHx_2653).
  alpha-D-Glucose 6-phosphate <=> beta-D-Glucose 6-phosphate (R02739, EC 5.3.1.9). Catalysed by glucose-6-phosphate isomerase: pgi.
  Phenylacetic acid <=> Phenylacetyl-CoA. ATP + Phenylacetic acid + CoA <=> AMP + Diphosphate + Phenylacetyl-CoA (R02539, EC 6.2.1.30). Catalysed by phenylacetate-CoA ligase: paak (SVXHx_4110).
  Phenylacetyl-CoA <=> 2-(1,2-Epoxy-1,2-dihydrophenyl)acetyl-CoA. Phenylacetyl-CoA + Oxygen + NADPH + H+ <=> 2-(1,2-Epoxy-1,2-dihydrophenyl)acetyl-CoA + H2O + NADP+ (R09838, EC 1.14.13.149). Catalysed by ring-1,2-phenylacetyl-CoA epoxidase subunit PaaA: paaa (SVXHx_4125); ring-1,2-phenylacetyl-CoA epoxidase subunit PaaB: paab (SVXHx_4124); ring-1,2-phenylacetyl-CoA epoxidase subunit PaaC: paac (SVXHx_4123).
  (3S)-3-Hydroxyadipyl-CoA <=> 3-Oxoadipyl-CoA. (3S)-3-Hydroxyadipyl-CoA + NAD+ <=> 3-Oxoadipyl-CoA + NADH + H+ (R06941, EC 1.1.1.157). Catalysed by 3-hydroxybutyryl-CoA dehydrogenase: fadb (SVXHx_1394), hbd (SVXHx_4107).
  3-Oxoadipyl-CoA <=> Succinyl-CoA. Succinyl-CoA + Acetyl-CoA <=> CoA + 3-Oxoadipyl-CoA (R00829, EC 2.3.1.16). Catalysed by acetyl-CoA acyltransferase: fada.
  5-Formyl-5,6,7,8-tetrahydromethanopterin <=> 5,10-Methenyltetrahydromethanopterin. 5,10-Methenyltetrahydromethanopterin + H2O <=> 5-Formyl-5,6,7,8-tetrahydromethanopterin + H+ (R03464, EC 3.5.4.27). Catalysed by methenyltetrahydromethanopterin cyclohydrolase: mch2 (SVXHx_2025).
  5,10-Methylenetetrahydromethanopterin <=> 5-Methyl-5,6,7,8-tetrahydromethanopterin. 5,10-Methylenetetrahydromethanopterin + Reduced coenzyme F420 <=> 5-Methyl-5,6,7,8-tetrahydromethanopterin + Coenzyme F420 (R04464, EC 1.5.98.2). Catalysed by 5,10-methylenetetrahydromethanopterin reductase: mer (SVXHx_2682).
  Acetate <=> Acetyl-CoA. ATP + Acetate + CoA <=> AMP + Diphosphate + Acetyl-CoA (R00235, EC 6.2.1.1). Catalysed by acetyl-CoA synthetase: acs (SVXHx_0849), acs2 (SVXHx_1186), acs3 (SVXHx_1534), acs (SVXHx_4211), acs2 (SVXHx_4213).
  10-Formyltetrahydrofolate <=> 5,10-Methenyltetrahydrofolate. 5,10-Methenyltetrahydrofolate + H2O <=> 10-Formyltetrahydrofolate + H+ (R01655, EC 3.5.4.9). Catalysed by methylenetetrahydrofolate dehydrogenase (NADP+) / methenyltetrahydrofolate cyclohydrolase: fold (SVXHx_1754).

This pathway is Microbial metabolism in diverse environments - Haloferax volcanii SVX82.
KEGG pathway hln01120
Class: Pathway map
